De Novo Triacylglycerol Biosynthesis TG(18:1(11Z)/18:2(9Z,12Z)/24:1(15Z)) (SMP0074914, PW075930)

Organism: Bos taurus
Category: Metabolic

Description
A triglyceride (TG, triacylglycerol, TAG, or triacylglyceride) is an ester derived from glycerol and three fatty acids. Triglycerides are the main constituents of body fat in humans and other animals, as well as vegetable fat. They are also present in the blood to enable the bidirectional transference of adipose fat and blood glucose from the liver, and are a major component of human skin oils (Wikipedia). De novo biosynthesis of triglycerides is also known as the phosphatidic acid pathway, and it is mainly associated with the liver and adipose tissue. All membrane-localized enzymes are coloured dark green in the image. First, dihydroxyacetone phosphate (or glycerone phosphate) from glycolysis is used by the cytosolic enzyme glycerol-3-phosphate dehydrogenase [NAD(+)] to synthesize sn-glycerol 3-phosphate. Second, the mitochondrial outer membrane enzyme glycerol-3-phosphate acyltransferase esterifies an acyl-group to the sn-1 position of sn-glycerol 3-phosphate to form 1-acyl-sn-glycerol 3-phosphate (lysophosphatidic acid or LPA). The next three steps are localized to the endoplasmic reticulum membrane. The enzyme 1-acyl-sn-glycerol-3-phosphate acyltransferase converts LPA into phosphatidic acid (1,2-diacyl-sn-glycerol 3-phosphate) by esterifying an acyl-group to the sn-2 position of the glycerol backbone. Next, magnesium-dependent phosphatidate phosphatase catalyzes the conversion of phosphatidic acid into diacylglycerol. Last, the enzyme diacylglycerol O-acyltransferase synthesizes triacylglycerol from diacylglycerol and a fatty acyl-CoA.

Proteins
Glycerol-3-phosphate dehydrogenase [NAD(+)], cytoplasmic (GPD1, Q5EA88); Dihydroxyacetone phosphate acyltransferase (GNPAT, A4IF87); Lipin 1 (LPIN1, E1BPE8); Diacylglycerol O-acyltransferase 1 (DGAT1, Q8MK44); 1-acyl-sn-glycerol-3-phosphate acyltransferase alpha (AGPAT1, Q95JH2)

Metabolites
Coenzyme A; DG(18:1(11Z)/18:2(9Z,12Z)/0:0); Dihydroxyacetone phosphate; Glycerol 3-phosphate; Hydrogen Ion; LPA(18:1(11Z)/0:0); Linoleoyl-CoA; NAD; NADH; Nervonoyl-CoA; PA(18:1(11Z)/18:2(9Z,12Z)); Phosphate; TG(18:1(11Z)/18:2(9Z,12Z)/24:1(15Z)); Water; cis-Vaccenoyl-CoA

Reactions and transport
1. NADH + Dihydroxyacetone phosphate + Hydrogen Ion => NAD + Glycerol 3-phosphate; catalyst: Glycerol-3-phosphate dehydrogenase [NAD(+)], cytoplasmic (GPD1)
2. Glycerol 3-phosphate + cis-Vaccenoyl-CoA => Coenzyme A + LPA(18:1(11Z)/0:0); catalyst: Dihydroxyacetone phosphate acyltransferase (GNPAT)
3. Transport: LPA(18:1(11Z)/0:0) [Mitochondrial Outer Membrane] => LPA(18:1(11Z)/0:0) [Endoplasmic Reticulum Membrane]
4. Linoleoyl-CoA + LPA(18:1(11Z)/0:0) => Coenzyme A + PA(18:1(11Z)/18:2(9Z,12Z)); catalyst: 1-acyl-sn-glycerol-3-phosphate acyltransferase alpha (AGPAT1)
5. Water + PA(18:1(11Z)/18:2(9Z,12Z)) => DG(18:1(11Z)/18:2(9Z,12Z)/0:0) + Phosphate; catalyst: Lipin 1 (LPIN1)
6. Nervonoyl-CoA + DG(18:1(11Z)/18:2(9Z,12Z)/0:0) => TG(18:1(11Z)/18:2(9Z,12Z)/24:1(15Z)) + Coenzyme A; catalyst: Diacylglycerol O-acyltransferase 1 (DGAT1)

Linked pathways
Glycolysis via Dihydroxyacetone phosphate